Pathway: Metabolic pathways - Arthrobacter jinronghuae (part 5 of 7)
KEGG pathway ajr01100
Organism: Arthrobacter jinronghuae (Prokaryotes > Bacteria > Actinomycetota > Arthrobacter)
Derived from the reference map by orthology, which does not show that the pathway is active here.
Only part of this genome's gene assignments is listed here.

[Further reactions]
  2-Oxo-2,3-dihydrofuran-5-acetate <=> 3-Oxoadipate. 2-Oxo-2,3-dihydrofuran-5-acetate + H2O <=> 3-Oxoadipate (R02991, EC 3.1.1.24). Catalysed by 3-oxoadipate enol-lactonase: N2K98_13445.
  1-Acyl-sn-glycerol 3-phosphate <=> Phosphatidate. Phosphatidate + CoA <=> 1-Acyl-sn-glycerol 3-phosphate + Acyl-CoA (R02241, EC 2.3.1.51). Catalysed by 1-acyl-sn-glycerol-3-phosphate acyltransferase: N2K98_08900.
  2,5-Dioxopentanoate <=> 2-Oxoglutarate. 2,5-Dioxopentanoate + NADP+ + H2O <=> 2-Oxoglutarate + NADPH + H+ (R00264, EC 1.2.1.3). Catalysed by aldehyde dehydrogenase (NAD+): N2K98_00340.
  (S)-1-Pyrroline-5-carboxylate <=> L-Proline. L-Proline + NAD+ <=> (S)-1-Pyrroline-5-carboxylate + NADH + H+ (R01248, EC 1.5.1.2). Catalysed by pyrroline-5-carboxylate reductase: proC.
  Phosphatidate <=> CDP-diacylglycerol. CTP + Phosphatidate <=> Diphosphate + CDP-diacylglycerol (R01799, EC 2.7.7.41). Catalysed by phosphatidate cytidylyltransferase: N2K98_01835, N2K98_05820.
  L-Arogenate <=> L-Phenylalanine. L-Arogenate <=> L-Phenylalanine + H2O + CO2 (R00691, EC 4.2.1.51). Catalysed by prephenate dehydratase: pheA.
  D-Arginine <=> 5-Guanidino-2-oxopentanoate. D-Arginine + Acceptor + H2O <=> 5-Guanidino-2-oxopentanoate + Ammonia + Reduced acceptor (R11018, EC 1.4.99.6). Catalysed by D-arginine dehydrogenase: N2K98_05275.
  UDP-alpha-D-galactose <=> UDP-alpha-D-galactofuranose (R00505, EC 5.4.99.9). Catalysed by UDP-galactopyranose mutase: glf (N2K98_12215).
  Hexadecanoic acid <=> Palmitoyl-CoA. ATP + Hexadecanoic acid + CoA <=> AMP + Palmitoyl-CoA + Diphosphate (R01280, EC 6.2.1.3). Catalysed by long-chain-fatty-acid---CoA ligase: N2K98_02930, N2K98_04595, N2K98_06735, N2K98_15275, N2K98_15850, N2K98_16720.
  D-Ribose 5-phosphate <=> 5-Phospho-alpha-D-ribose 1-diphosphate. ATP + D-Ribose 5-phosphate <=> AMP + 5-Phospho-alpha-D-ribose 1-diphosphate (R01049, EC 2.7.6.1). Catalysed by ribose-phosphate pyrophosphokinase: N2K98_04685, N2K98_10390.
  2-Oxoadipate <=> Glutaryl-CoA. 2-Oxoadipate + CoA + NAD+ <=> Glutaryl-CoA + CO2 + NADH + H+ (R01933, EC 1.2.1.-). Catalysed by dihydrolipoyl dehydrogenase: lpdA.
  3-Dehydroshikimate <=> 3,4-Dihydroxybenzoate. 3-Dehydroshikimate <=> 3,4-Dihydroxybenzoate + H2O (R01627, EC 4.2.1.118). Catalysed by 3-dehydroshikimate dehydratase: N2K98_08710.
  Malonyl-[acyl-carrier protein] + Hexadecanoyl-[acp] <=> 3-Oxostearoyl-[acp]. Hexadecanoyl-[acp] + Malonyl-[acyl-carrier protein] <=> 3-Oxostearoyl-[acp] + Acyl-carrier protein + CO2 (R07762, EC 2.3.1.179). Catalysed by 3-oxoacyl-[acyl-carrier-protein] synthase II: fabF.
  3-Oxostearoyl-[acp] <=> (3R)-3-Hydroxyoctadecanoyl-[acyl-carrier protein]. 3-Oxostearoyl-[acp] + NADPH + H+ <=> (3R)-3-Hydroxyoctadecanoyl-[acyl-carrier protein] + NADP+ (R07763, EC 1.1.1.100). Catalysed by 3-oxoacyl-[acyl-carrier protein] reductase: N2K98_01130, N2K98_02610, N2K98_08170, N2K98_09085, N2K98_09180, N2K98_10960, fabG, N2K98_16115.
  Octanoic acid <=> [Lipoyl-carrier protein E2]-N6-octanoyl-L-lysine. ATP + Octanoic acid + Lipoyl-carrier protein E2 <=> [Lipoyl-carrier protein E2]-N6-octanoyl-L-lysine + AMP + Diphosphate (R12429, EC 6.3.1.20). Catalysed by lipoate---protein ligase: N2K98_09120.
  Retinol <=> Retinal. Retinol + NAD+ <=> Retinal + NADH + H+ (R02124, EC 1.1.1.1). Catalysed by alcohol dehydrogenase, propanol-preferring: N2K98_01960, adhP (N2K98_13880), N2K98_14975.
  CoA <=> Acyl-carrier protein. CoA + Apo-[acyl-carrier protein] <=> Adenosine 3',5'-bisphosphate + Acyl-carrier protein (R01625, EC 2.7.8.7). Catalysed by holo-[acyl-carrier protein] synthase: N2K98_13190.
  Acetoacetyl-CoA <=> Acetoacetate. Succinyl-CoA + Acetoacetate <=> Succinate + Acetoacetyl-CoA (R00410, EC 2.8.3.5). Catalysed by 3-oxoacid CoA-transferase subunit A: N2K98_05905; 3-oxoacid CoA-transferase subunit B: N2K98_05910.
  Acetoacetyl-CoA <=> Acetoacetate. ATP + Acetoacetate + CoA <=> AMP + Diphosphate + Acetoacetyl-CoA (R01357, EC 6.2.1.16). Catalysed by acetoacetyl-CoA synthetase: N2K98_15090.
  Acetoacetyl-CoA <=> (S)-3-Hydroxybutanoyl-CoA. (S)-3-Hydroxybutanoyl-CoA + NADP+ <=> Acetoacetyl-CoA + NADPH + H+ (R01976, EC 1.1.1.157). Catalysed by 3-hydroxybutyryl-CoA dehydrogenase: N2K98_03245, N2K98_03690.
  3-Oxopropanoate <=> beta-Alanine. beta-Alanine + 2-Oxoglutarate <=> 3-Oxopropanoate + L-Glutamate (R00908, EC 2.6.1.19). Catalysed by 4-aminobutyrate aminotransferase / (S)-3-amino-2-methylpropionate transaminase / 5-aminovalerate transaminase: gabT.
  Propanoyl-CoA <=> Propanoyl phosphate. Propanoyl-CoA + Orthophosphate <=> Propanoyl phosphate + CoA (R00921, EC 2.3.1.8). Catalysed by phosphate acetyltransferase: pta.
  Propanoyl-CoA <=> 2-Methylacetoacetyl-CoA. Propanoyl-CoA + Acetyl-CoA <=> CoA + 2-Methylacetoacetyl-CoA (R00927, EC 2.3.1.16). Catalysed by acetyl-CoA acyltransferase: N2K98_07330.
  Propanoyl-CoA <=> Enzyme N6-(S-propyldihydrolipoyl)lysine. Propanoyl-CoA + Enzyme N6-(dihydrolipoyl)lysine <=> CoA + Enzyme N6-(S-propyldihydrolipoyl)lysine (R10998, EC 2.3.1.168). Catalysed by 2-oxoisovalerate dehydrogenase E2 component (dihydrolipoyl transacylase): N2K98_05875, N2K98_14015, N2K98_16485.
  L-Glutamate <=> L-Glutamine. L-Glutamine + H2O <=> L-Glutamate + Ammonia (R00256, EC 3.5.1.2, 6.3.5.5). Catalysed by glutaminase: glsA (N2K98_03940), glsA (N2K98_08720); carbamoyl-phosphate synthase large subunit: carB; carbamoyl-phosphate synthase small subunit: carA; phosphoribosylformylglycinamidine synthase subunit PurQ / glutaminase: purQ.
  L-Glutamate <=> D-Glutamate (R00260, EC 5.1.1.3). Catalysed by glutamate racemase: murI (N2K98_11585).
  2-Oxoglutarate <=> L-Glutamate. 2 L-Glutamate + NADP+ <=> L-Glutamine + 2-Oxoglutarate + NADPH + H+ (R00114, EC 1.4.1.13). Catalysed by glutamate synthase (NADPH) large chain: gltB; glutamate synthase (NADPH) small chain: N2K98_08115.
  L-Glutamate <=> (S)-1-Pyrroline-5-carboxylate. (S)-1-Pyrroline-5-carboxylate + NAD+ + 2 H2O <=> L-Glutamate + NADH + H+ (R00707, EC 1.2.1.88). Catalysed by RHH-type transcriptional regulator, proline utilization regulon repressor / proline dehydrogenase / delta 1-pyrroline-5-carboxylate dehydrogenase: N2K98_15255.
  2-Oxoglutarate <=> L-Glutamate. L-Glutamate + NAD+ + H2O <=> 2-Oxoglutarate + Ammonia + NADH + H+ (R00243, EC 1.4.1.2). Catalysed by glutamate dehydrogenase: N2K98_12245.
  (4R)-4-Hydroxy-2-oxoglutarate <=> L-erythro-4-Hydroxyglutamate. L-erythro-4-Hydroxyglutamate + 2-Oxoglutarate <=> (4R)-4-Hydroxy-2-oxoglutarate + L-Glutamate (R05052, EC 2.6.1.1). Catalysed by aspartate aminotransferase: N2K98_06035, N2K98_13535.
  L-erythro-4-Hydroxyglutamate <=> L-1-Pyrroline-3-hydroxy-5-carboxylate. L-1-Pyrroline-3-hydroxy-5-carboxylate + NAD+ + 2 H2O <=> L-erythro-4-Hydroxyglutamate + NADH + H+ (R04444, EC 1.2.1.88). Catalysed by RHH-type transcriptional regulator, proline utilization regulon repressor / proline dehydrogenase / delta 1-pyrroline-5-carboxylate dehydrogenase: N2K98_15255.
  L-erythro-4-Hydroxyglutamate <=> L-1-Pyrroline-3-hydroxy-5-carboxylate. L-1-Pyrroline-3-hydroxy-5-carboxylate + NADP+ + 2 H2O <=> L-erythro-4-Hydroxyglutamate + NADPH + H+ (R04445, EC 1.2.1.88). Catalysed by RHH-type transcriptional regulator, proline utilization regulon repressor / proline dehydrogenase / delta 1-pyrroline-5-carboxylate dehydrogenase: N2K98_15255.
  L-erythro-4-Hydroxyglutamate <=> L-4-Hydroxyglutamate semialdehyde. L-erythro-4-Hydroxyglutamate + NADH + H+ <=> L-4-Hydroxyglutamate semialdehyde + NAD+ + H2O (R05051, EC 1.2.1.88). Catalysed by RHH-type transcriptional regulator, proline utilization regulon repressor / proline dehydrogenase / delta 1-pyrroline-5-carboxylate dehydrogenase: N2K98_15255.
  Glyoxylate <=> Glycolate. Glycolate + Acceptor <=> Glyoxylate + Reduced acceptor (R00476, EC 1.1.99.14). Catalysed by glycolate dehydrogenase FAD-linked subunit: N2K98_02395.
  Pyridoxine <=> Pyridoxine phosphate. ATP + Pyridoxine <=> ADP + Pyridoxine phosphate (R01909, EC 2.7.1.35). Catalysed by pyridoxine kinase: thiD (N2K98_01615).
  Glycine <=> L-Threonine. L-Threonine <=> Glycine + Acetaldehyde (R00751, EC 4.1.2.48). Catalysed by threonine aldolase: N2K98_07430.
  Pyruvate <=> (S)-Lactate. (S)-Lactate + 2 Ferricytochrome c <=> Pyruvate + 2 Ferrocytochrome c + 2 H+ (R00196, EC 1.1.2.3). Catalysed by L-lactate dehydrogenase (cytochrome): N2K98_03540.
  (S)-Lactate <=> Acetate. (S)-Lactate + Oxygen <=> Acetate + CO2 + H2O (R00319, EC 1.13.12.4). Catalysed by lactate 2-monooxygenase: N2K98_16590.
  Acetate <=> Acetyl adenylate. ATP + Acetate <=> Diphosphate + Acetyl adenylate (R00316, EC 6.2.1.1). Catalysed by acetyl-CoA synthetase: acs, N2K98_15250.
  Acetyl adenylate <=> Acetyl-CoA. Acetyl adenylate + CoA <=> AMP + Acetyl-CoA (R00236, EC 6.2.1.1). Catalysed by acetyl-CoA synthetase: acs, N2K98_15250.
  Acetaldehyde <=> Acetate. Acetaldehyde + NAD+ + H2O <=> Acetate + NADH + H+ (R00710, EC 1.2.1.3). Catalysed by aldehyde dehydrogenase (NAD+): N2K98_00340.
  Acetyl phosphate <=> Acetate. Acetyl phosphate + H2O <=> Acetate + Orthophosphate (R00317, EC 3.6.1.7). Catalysed by acylphosphatase: N2K98_05285.
  Pyruvate <=> Acetyl-CoA. Pyruvate + CoA + NAD+ <=> Acetyl-CoA + CO2 + NADH + H+ (R00209, EC 1.2.1.104). Catalysed by pyruvate dehydrogenase E1 component: aceE (N2K98_10870); dihydrolipoyl dehydrogenase: lpdA; pyruvate dehydrogenase E2 component (dihydrolipoyllysine-residue acetyltransferase): sucB (N2K98_07100).
  Pyruvate <=> (S)-Lactate. (S)-Lactate + NAD+ <=> Pyruvate + NADH + H+ (R00703, EC 1.1.1.27). Catalysed by L-lactate dehydrogenase: N2K98_03905.
  Pyruvate <=> L-Cysteine. L-Cysteine + H2O <=> Hydrogen sulfide + Pyruvate + Ammonia (R00782, EC 4.4.1.13). Catalysed by cysteine-S-conjugate beta-lyase: N2K98_13055.
  L-Cystine <=> Thiocysteine. L-Cystine + H2O <=> Pyruvate + Ammonia + Thiocysteine (R02408, EC 4.4.1.13). Catalysed by cysteine-S-conjugate beta-lyase: N2K98_13055.
  L-Cysteate <=> 3-Sulfopyruvate. L-Cysteate + 2-Oxoglutarate <=> 3-Sulfopyruvate + L-Glutamate (R02433, EC 2.6.1.1). Catalysed by aspartate aminotransferase: N2K98_06035, N2K98_13535.
  D-Alanine <=> D-Alanyl-D-alanine. ATP + 2 D-Alanine <=> ADP + Orthophosphate + D-Alanyl-D-alanine (R01150, EC 6.3.2.4). Catalysed by D-alanine-D-alanine ligase: N2K98_11195.
  Pyruvate <=> Mercaptopyruvate. Mercaptopyruvate + Thioredoxin <=> Hydrogen sulfide + Pyruvate + Thioredoxin disulfide (R03105, EC 2.8.1.2). Catalysed by thiosulfate/3-mercaptopyruvate sulfurtransferase: N2K98_07595, N2K98_11890.
  Pyruvate <=> Acetate. Pyruvate + Ubiquinone + H2O <=> Acetate + Ubiquinol + CO2 (R03145, EC 1.2.5.1). Catalysed by pyruvate dehydrogenase (quinone): poxB (N2K98_01215), N2K98_15395.
  3-Sulfinylpyruvate <=> 3-Sulfino-L-alanine. 3-Sulfino-L-alanine + 2-Oxoglutarate <=> 3-Sulfinylpyruvate + L-Glutamate (R02619, EC 2.6.1.1). Catalysed by aspartate aminotransferase: N2K98_06035, N2K98_13535.
  L-Cysteine + [Enzyme]-cysteine <=> [Enzyme]-S-sulfanylcysteine. [Enzyme]-cysteine + L-Cysteine <=> [Enzyme]-S-sulfanylcysteine + L-Alanine (R07460, EC 2.8.1.7). Catalysed by cysteine desulfurase: N2K98_12360.
  3-Sulfino-L-alanine <=> Hypotaurine. 3-Sulfino-L-alanine <=> Hypotaurine + CO2 (R02466, EC 4.1.1.15). Catalysed by glutamate decarboxylase: N2K98_08730.
  Taurine <=> L-Cysteate. L-Cysteate <=> Taurine + CO2 (R01682, EC 4.1.1.15). Catalysed by glutamate decarboxylase: N2K98_08730.
  Mercaptopyruvate <=> L-Cysteine. L-Cysteine + 2-Oxoglutarate <=> Mercaptopyruvate + Glutamate (R00896, EC 2.6.1.1). Catalysed by aspartate aminotransferase: N2K98_06035, N2K98_13535.
  Phosphoenolpyruvate <=> Pyruvate. Nucleoside triphosphate + Pyruvate <=> NDP + Phosphoenolpyruvate (R02320, EC 2.7.1.40). Catalysed by pyruvate kinase: pyk.
  Phosphoenolpyruvate <=> Enolpyruvoyl-2-diphospho-5'-guanosine. Phosphoenolpyruvate + GTP <=> Enolpyruvoyl-2-diphospho-5'-guanosine + Diphosphate (R12646, EC 2.7.7.105). Catalysed by 2-phospho-L-lactate/phosphoenolpyruvate guanylyltransferase: cofC.
  Enolpyruvoyl-2-diphospho-5'-guanosine <=> Dehydro coenzyme F420-0. Enolpyruvoyl-2-diphospho-5'-guanosine + 7,8-Didemethyl-8-hydroxy-5-deazariboflavin <=> GMP + Dehydro coenzyme F420-0 (R12648, EC 2.7.8.28). Catalysed by LPPG:FO 2-phospho-L-lactate transferase: cofD.
  Dehydro coenzyme F420-0 <=> Coenzyme F420-0. Coenzyme F420-0 + FMN <=> Dehydro coenzyme F420-0 + Reduced FMN (R12720, EC 1.3.8.17). Catalysed by dehydro coenzyme F420 reductase / coenzyme F420-0:L-glutamate ligase / coenzyme F420-1:gamma-L-glutamate ligase: cofE.
  2-Oxoglutarate <=> Succinyl-CoA. 2-Oxoglutarate + CoA + NAD+ <=> Succinyl-CoA + CO2 + NADH + H+ (R08549, EC 1.2.1.105). Catalysed by dihydrolipoyl dehydrogenase: lpdA; multifunctional 2-oxoglutarate metabolism enzyme: N2K98_11930.
  D-Glutamate <=> D-Glutamine. D-Glutamine + H2O <=> D-Glutamate + Ammonia (R01579, EC 3.5.1.2). Catalysed by glutaminase: glsA; phosphoribosylformylglycinamidine synthase subunit PurQ / glutaminase: purQ.
  Succinate semialdehyde <=> 2,4-Dihydroxyhept-2-enedioate. Succinate semialdehyde + Pyruvate <=> 2,4-Dihydroxyhept-2-enedioate (R01647, EC 4.1.2.52). Catalysed by 4-hydroxy-2-oxoheptanedioate aldolase: N2K98_15310, N2K98_15870.
  2-Hydroxy-2,4-pentadienoate <=> 2-Hydroxy-6-oxonona-2,4-diene-1,9-dioate. 2-Hydroxy-2,4-pentadienoate + Succinate <=> 2-Hydroxy-6-oxonona-2,4-diene-1,9-dioate + H2O (R02603, EC 3.7.1.14). Catalysed by 2-hydroxy-6-oxonona-2,4-dienedioate hydrolase: N2K98_15295.
  2-Hydroxy-6-oxoocta-2,4,7-trienoate <=> 3-Vinylcatechol. 3-Vinylcatechol + Oxygen <=> 2-Hydroxy-6-oxoocta-2,4,7-trienoate (R05404, EC 1.13.11.2). Catalysed by catechol 2,3-dioxygenase: N2K98_11025.
  2-Methylpropanoyl-CoA <=> 2-Methylprop-2-enoyl-CoA. 2-Methylpropanoyl-CoA + Acceptor <=> 2-Methylprop-2-enoyl-CoA + Reduced acceptor (R02661, EC 1.3.8.5, 1.3.8.7). Catalysed by acyl-CoA dehydrogenase: N2K98_14965; short-chain 2-methylacyl-CoA dehydrogenase: N2K98_05900.
  2-Methylprop-2-enoyl-CoA <=> (S)-3-Hydroxyisobutyryl-CoA. 2-Methylprop-2-enoyl-CoA + H2O <=> (S)-3-Hydroxyisobutyryl-CoA (R04224, EC 4.2.1.17). Catalysed by enoyl-CoA hydratase: N2K98_11975.
  (S)-3-Hydroxyisobutyrate <=> (S)-Methylmalonate semialdehyde. (S)-3-Hydroxyisobutyrate + NAD+ <=> (S)-Methylmalonate semialdehyde + NADH + H+ (R05066, EC 1.1.1.31). Catalysed by 3-hydroxyisobutyrate dehydrogenase: mmsB (N2K98_11970).
  (S)-Methylmalonate semialdehyde <=> Propanoyl-CoA. (S)-Methylmalonate semialdehyde + CoA + NAD+ <=> Propanoyl-CoA + CO2 + NADH + H+ (R00935, EC 1.2.1.27). Catalysed by malonate-semialdehyde dehydrogenase (acetylating) / methylmalonate-semialdehyde dehydrogenase: N2K98_11960.
  (S)-Methylmalonate semialdehyde <=> Methylmalonate. (S)-Methylmalonate semialdehyde + NAD+ + H2O <=> Methylmalonate + NADH + H+ (R03869, EC 1.2.1.3). Catalysed by aldehyde dehydrogenase (NAD+): N2K98_00340.
  (S)-Methylmalonate semialdehyde <=> L-3-Aminoisobutanoate. L-3-Aminoisobutanoate + 2-Oxoglutarate <=> (S)-Methylmalonate semialdehyde + L-Glutamate (R04188, EC 2.6.1.22). Catalysed by 4-aminobutyrate aminotransferase / (S)-3-amino-2-methylpropionate transaminase / 5-aminovalerate transaminase: gabT.
  2-Methylpropanoyl-CoA <=> [Dihydrolipoyllysine-residue (2-methylpropanoyl)transferase] S-(2-methylpropanoyl)dihydrolipoyllysine. 2-Methylpropanoyl-CoA + Enzyme N6-(dihydrolipoyl)lysine <=> CoA + [Dihydrolipoyllysine-residue (2-methylpropanoyl)transferase] S-(2-methylpropanoyl)dihydrolipoyllysine (R02662, EC 2.3.1.168). Catalysed by 2-oxoisovalerate dehydrogenase E2 component (dihydrolipoyl transacylase): N2K98_05875, N2K98_14015, N2K98_16485.
  2-Phenylacetamide <=> Phenylacetic acid. 2-Phenylacetamide + H2O <=> Phenylacetic acid + Ammonia (R02540, EC 3.5.1.4). Catalysed by amidase: N2K98_00370.
  Maleylpyruvate <=> 3-Fumarylpyruvate (R03868, EC 5.2.1.4). Catalysed by maleylpyruvate isomerase: N2K98_01450.
  Mandelonitrile <=> Prunasin. Prunasin + H2O <=> Mandelonitrile + D-Glucose (R02558, EC 3.2.1.21). Catalysed by beta-glucosidase: N2K98_03200, N2K98_06030, N2K98_08690; beta-glucosidase: N2K98_08800, N2K98_14085.
  Prunasin <=> Amygdalin. Prunasin + D-Glucose <=> Amygdalin + H2O (R02985, EC 3.2.1.21). Catalysed by beta-glucosidase: N2K98_03200, N2K98_06030, N2K98_08690; beta-glucosidase: N2K98_08800, N2K98_14085.
  Quercetin <=> Isoquercitrin. Isoquercitrin + H2O <=> Quercetin + beta-D-Glucose (R13065, EC 3.2.1.21). Catalysed by beta-glucosidase: N2K98_03200, N2K98_06030, N2K98_08690; beta-glucosidase: N2K98_08800, N2K98_14085.
  Itaconate <=> Itaconyl-CoA. ATP + Itaconate + CoA <=> ADP + Orthophosphate + Itaconyl-CoA (R02404, EC 6.2.1.5). Catalysed by succinyl-CoA synthetase alpha subunit: sucD; succinyl-CoA synthetase beta subunit: sucC.
  D-Fructose 6-phosphate <=> D-Fructose 1,6-bisphosphate. Diphosphate + D-Fructose 6-phosphate <=> Orthophosphate + D-Fructose 1,6-bisphosphate (R00764, EC 2.7.1.90). Catalysed by ATP-dependent phosphofructokinase / diphosphate-dependent phosphofructokinase: N2K98_13565.
  GTP <=> Guanosine 3'-diphosphate 5'-triphosphate. ATP + GTP <=> AMP + Guanosine 3'-diphosphate 5'-triphosphate (R00429, EC 2.7.6.5). Catalysed by GTP diphosphokinase / guanosine-3',5'-bis(diphosphate) 3'-diphosphatase: N2K98_09985.
  Guanosine 3'-diphosphate 5'-triphosphate <=> Guanosine 3',5'-bis(diphosphate). Guanosine 3'-diphosphate 5'-triphosphate + H2O <=> Guanosine 3',5'-bis(diphosphate) + Orthophosphate (R03409, EC 3.6.1.11, 3.6.1.40). Catalysed by exopolyphosphatase / guanosine-5'-triphosphate,3'-diphosphate pyrophosphatase: N2K98_04350, N2K98_14370.
  Guanosine 3',5'-bis(diphosphate) <=> GDP. Guanosine 3',5'-bis(diphosphate) + H2O <=> GDP + Diphosphate (R00336, EC 3.1.7.2). Catalysed by GTP diphosphokinase / guanosine-3',5'-bis(diphosphate) 3'-diphosphatase: N2K98_09985.
  GDP <=> GTP. GTP + Pyruvate <=> GDP + Phosphoenolpyruvate (R00430, EC 2.7.1.40). Catalysed by pyruvate kinase: pyk.
  GTP <=> 3',5'-Cyclic GMP. GTP <=> 3',5'-Cyclic GMP + Diphosphate (R00434, EC 4.6.1.1). Catalysed by adenylate cyclase: N2K98_05060.
  Guanine <=> GMP. GMP + Diphosphate <=> Guanine + 5-Phospho-alpha-D-ribose 1-diphosphate (R01229, EC 2.4.2.8). Catalysed by hypoxanthine phosphoribosyltransferase: hpt (N2K98_00440).
  Xanthine <=> Xanthosine 5'-phosphate. Xanthosine 5'-phosphate + Diphosphate <=> Xanthine + 5-Phospho-alpha-D-ribose 1-diphosphate (R02142, EC 2.4.2.8). Catalysed by hypoxanthine phosphoribosyltransferase: hpt.
  Xanthosine 5'-phosphate <=> Xanthosine. Xanthosine 5'-phosphate + H2O <=> Xanthosine + Orthophosphate (R02719, EC 3.1.3.5). Catalysed by 5'-nucleotidase: N2K98_00840.
  Xanthosine <=> Xanthine. Xanthosine + Orthophosphate <=> Xanthine + alpha-D-Ribose 1-phosphate (R02297, EC 2.4.2.1). Catalysed by purine-nucleoside phosphorylase: N2K98_04995.
  dGTP <=> dGMP. dGTP + H2O <=> dGMP + Diphosphate (R01855, EC 3.6.1.-). Catalysed by XTP/dITP diphosphohydrolase: rdgB (N2K98_11565).
  dGTP <=> Deoxyguanosine. dGTP + H2O <=> Deoxyguanosine + Triphosphate (R01856, EC 3.1.5.1). Catalysed by dGTPase: N2K98_05425.
  Deoxyguanosine <=> dGMP. dGMP + H2O <=> Deoxyguanosine + Orthophosphate (R01968, EC 3.1.3.5). Catalysed by 5'-nucleotidase: N2K98_00840.
  Deoxyguanosine <=> Guanine. Deoxyguanosine + Orthophosphate <=> Guanine + 2-Deoxy-D-ribose 1-phosphate (R01969, EC 2.4.2.1). Catalysed by purine-nucleoside phosphorylase: N2K98_04995.
  Dihydrofolate <=> Folate. Dihydrofolate + NAD+ <=> Folate + NADH + H+ (R02235, EC 1.5.1.3). Catalysed by dihydrofolate reductase: N2K98_13620.
  Folate <=> Tetrahydrofolate. Tetrahydrofolate + 2 NAD+ <=> Folate + 2 NADH + 2 H+ (R00937, EC 1.5.1.3). Catalysed by dihydrofolate reductase: N2K98_13620.
  Tetrahydrofolate <=> 10-Formyltetrahydrofolate. 10-Formyltetrahydrofolate + H2O <=> Formate + Tetrahydrofolate (R00944, EC 3.5.1.10). Catalysed by formyltetrahydrofolate deformylase: purU (N2K98_04190).
  Folinic acid <=> 5,10-Methenyltetrahydrofolate. ATP + Folinic acid + H+ <=> ADP + Orthophosphate + 5,10-Methenyltetrahydrofolate (R02301, EC 6.3.3.2). Catalysed by 5-formyltetrahydrofolate cyclo-ligase: N2K98_12935.
  Tetrahydrofolate <=> 10-Formyltetrahydrofolate. L-Methionyl-tRNA + 10-Formyltetrahydrofolate <=> Tetrahydrofolate + N-Formylmethionyl-tRNA (R03940, EC 2.1.2.9). Catalysed by methionyl-tRNA formyltransferase: fmt (N2K98_07715).
  Tetrahydrofolate <=> 5,10-Methenyltetrahydrofolate. 5'-Phosphoribosylglycinamide + 5,10-Methenyltetrahydrofolate + H2O <=> 5'-Phosphoribosyl-N-formylglycinamide + Tetrahydrofolate (R04326, EC 2.1.2.2). Catalysed by phosphoribosylglycinamide formyltransferase 1: purN.
  Folate <=> Tetrahydrofolate. Tetrahydrofolate + 2 NADP+ <=> Folate + 2 NADPH + 2 H+ (R00940, EC 1.5.1.3). Catalysed by dihydrofolate reductase: N2K98_13620.
  Dihydrofolate <=> Folate. Dihydrofolate + NADP+ <=> Folate + NADPH + H+ (R02236, EC 1.5.1.3). Catalysed by dihydrofolate reductase: N2K98_13620.
  L-Methionine <=> Methanethiol. O-Acetyl-L-homoserine + Methanethiol <=> L-Methionine + Acetate (R00651, EC 2.5.1.49). Catalysed by O-acetylhomoserine (thiol)-lyase: N2K98_00935, N2K98_05340.
  Thiosulfate <=> Sulfite. Thiosulfate + Cyanide ion <=> Sulfite + Thiocyanate (R01931, EC 2.8.1.1). Catalysed by thiosulfate/3-mercaptopyruvate sulfurtransferase: N2K98_07595, N2K98_11890.
  Adenylyl sulfate <=> P1,P4-Bis(5'-adenosyl)tetraphosphate. Adenylyl sulfate + ATP <=> Sulfate + P1,P4-Bis(5'-adenosyl)tetraphosphate (R01618, EC 2.7.7.53). Catalysed by ATP adenylyltransferase: N2K98_10070.
  Adenosine <=> Adenine. Adenosine + Orthophosphate <=> Adenine + alpha-D-Ribose 1-phosphate (R01561, EC 2.4.2.1). Catalysed by purine-nucleoside phosphorylase: N2K98_04995; purine-nucleoside/S-methyl-5'-thioadenosine phosphorylase / adenosine deaminase: N2K98_06865.
  AMP <=> Adenine. AMP + Diphosphate <=> Adenine + 5-Phospho-alpha-D-ribose 1-diphosphate (R00190, EC 2.4.2.7). Catalysed by adenine phosphoribosyltransferase: N2K98_06420.
  P1,P4-Bis(5'-adenosyl)tetraphosphate <=> ADP. ADP + ATP <=> Orthophosphate + P1,P4-Bis(5'-adenosyl)tetraphosphate (R00126, EC 2.7.7.53). Catalysed by ATP adenylyltransferase: N2K98_10070.
  ATP <=> 3',5'-Cyclic AMP. ATP <=> 3',5'-Cyclic AMP + Diphosphate (R00089, EC 4.6.1.1). Catalysed by adenylate cyclase: N2K98_05060.
  3',5'-Cyclic AMP <=> AMP. 3',5'-Cyclic AMP + H2O <=> AMP (R00191, EC 3.1.4.53). Catalysed by 3',5'-cyclic-AMP phosphodiesterase: N2K98_04030.
  dATP <=> dADP. dATP + Pyruvate <=> dADP + Phosphoenolpyruvate (R01138, EC 2.7.1.40). Catalysed by pyruvate kinase: pyk.
  dADP <=> dAMP. ATP + dAMP <=> ADP + dADP (R01547, EC 2.7.4.3). Catalysed by adenylate kinase: N2K98_13260.
  dAMP <=> Deoxyadenosine. dAMP + H2O <=> Deoxyadenosine + Orthophosphate (R02088, EC 3.1.3.5). Catalysed by 5'-nucleotidase: N2K98_00840.
  Deoxyadenosine <=> Deoxyinosine. Deoxyadenosine + H2O <=> Deoxyinosine + Ammonia (R02556, EC 3.5.4.4). Catalysed by adenosine deaminase: N2K98_04325.
  Deoxyadenosine <=> Adenine. Deoxyadenosine + Orthophosphate <=> Adenine + 2-Deoxy-D-ribose 1-phosphate (R02557, EC 2.4.2.1). Catalysed by purine-nucleoside phosphorylase: N2K98_04995.
  Methanesulfonic acid <=> Sulfite. Methanesulfonic acid + Reduced FMN + Oxygen <=> FMN + Sulfite + H2O + Formaldehyde (R10206, EC 1.14.14.34, 1.14.14.5). Catalysed by FMN reductase: N2K98_03055.
  1-(5'-Phosphoribosyl)-5-amino-4-imidazolecarboxamide <=> 5-Amino-4-imidazolecarboxyamide. 1-(5'-Phosphoribosyl)-5-amino-4-imidazolecarboxamide + Diphosphate <=> 5-Amino-4-imidazolecarboxyamide + 5-Phospho-alpha-D-ribose 1-diphosphate (R04378, EC 2.4.2.7). Catalysed by adenine phosphoribosyltransferase: N2K98_06420.
  Inosine <=> Hypoxanthine. Inosine + H2O <=> Hypoxanthine + D-Ribose (R01770, EC 3.2.2.2). Catalysed by inosine/uridine nucleosidase: N2K98_02485.
  Hypoxanthine <=> Adenine. Adenine + H2O <=> Hypoxanthine + Ammonia (R01244, EC 3.5.4.2). Catalysed by adenine deaminase: N2K98_09945.
  Hypoxanthine <=> Deoxyinosine. Deoxyinosine + Orthophosphate <=> Hypoxanthine + 2-Deoxy-D-ribose 1-phosphate (R02748, EC 2.4.2.1). Catalysed by purine-nucleoside phosphorylase: N2K98_04995.
  IMP <=> Hypoxanthine. IMP + Diphosphate <=> Hypoxanthine + 5-Phospho-alpha-D-ribose 1-diphosphate (R01132, EC 2.4.2.8). Catalysed by hypoxanthine phosphoribosyltransferase: hpt.
  Dimethylallyl diphosphate <=> tRNA containing 6-isopentenyladenosine. Dimethylallyl diphosphate + tRNA adenine <=> Diphosphate + tRNA containing 6-isopentenyladenosine (R01122, EC 2.5.1.75). Catalysed by tRNA dimethylallyltransferase: miaA (N2K98_06205).
  3-Methyl-2-oxobutanoic acid <=> L-Valine. L-Valine + Pyruvate <=> 3-Methyl-2-oxobutanoic acid + L-Alanine (R01215, EC 2.6.1.66). Catalysed by alanine-synthesizing transaminase: N2K98_12870.
  3-Methyl-2-oxobutanoic acid <=> [Dihydrolipoyllysine-residue (2-methylpropanoyl)transferase] S-(2-methylpropanoyl)dihydrolipoyllysine. 3-Methyl-2-oxobutanoic acid + Enzyme N6-(lipoyl)lysine <=> [Dihydrolipoyllysine-residue (2-methylpropanoyl)transferase] S-(2-methylpropanoyl)dihydrolipoyllysine + CO2 (R01701, EC 1.2.4.4). Catalysed by 2-oxoisovalerate dehydrogenase E1 component subunit alpha: pdhA, N2K98_11500; 2-oxoisovalerate dehydrogenase E1 component subunit beta: N2K98_05870, N2K98_11505, N2K98_14020, N2K98_16490.
  2-Oxobutanoate <=> 2-(alpha-Hydroxypropyl)thiamine diphosphate. 2-Oxobutanoate + Thiamin diphosphate <=> 2-(alpha-Hydroxypropyl)thiamine diphosphate + CO2 (R10996, EC 1.2.4.4). Catalysed by 2-oxoisovalerate dehydrogenase E1 component subunit alpha: pdhA, N2K98_11500; 2-oxoisovalerate dehydrogenase E1 component subunit beta: N2K98_05870, N2K98_11505, N2K98_14020, N2K98_16490.
  2-(alpha-Hydroxypropyl)thiamine diphosphate <=> Enzyme N6-(S-propyldihydrolipoyl)lysine. 2-(alpha-Hydroxypropyl)thiamine diphosphate + Enzyme N6-(lipoyl)lysine <=> Enzyme N6-(S-propyldihydrolipoyl)lysine + Thiamin diphosphate (R10997, EC 1.2.4.4). Catalysed by 2-oxoisovalerate dehydrogenase E1 component subunit alpha: pdhA, N2K98_11500; 2-oxoisovalerate dehydrogenase E1 component subunit beta: N2K98_05870, N2K98_11505, N2K98_14020, N2K98_16490.
  (S)-3-Methyl-2-oxopentanoic acid <=> [Dihydrolipoyllysine-residue (2-methylpropanoyl)transferase] S-(2-methylbutanoyl)dihydrolipoyllysine. (S)-3-Methyl-2-oxopentanoic acid + Enzyme N6-(lipoyl)lysine <=> [Dihydrolipoyllysine-residue (2-methylpropanoyl)transferase] S-(2-methylbutanoyl)dihydrolipoyllysine + CO2 (R04225, EC 1.2.4.4). Catalysed by 2-oxoisovalerate dehydrogenase E1 component subunit alpha: pdhA, N2K98_11500; 2-oxoisovalerate dehydrogenase E1 component subunit beta: N2K98_05870, N2K98_11505, N2K98_14020, N2K98_16490.
  (S)-2-Methylbutanoyl-CoA <=> [Dihydrolipoyllysine-residue (2-methylpropanoyl)transferase] S-(2-methylbutanoyl)dihydrolipoyllysine. (S)-2-Methylbutanoyl-CoA + Enzyme N6-(dihydrolipoyl)lysine <=> CoA + [Dihydrolipoyllysine-residue (2-methylpropanoyl)transferase] S-(2-methylbutanoyl)dihydrolipoyllysine (R03174, EC 2.3.1.168). Catalysed by 2-oxoisovalerate dehydrogenase E2 component (dihydrolipoyl transacylase): N2K98_05875, N2K98_14015, N2K98_16485.
  alpha-D-Glucose <=> D-Fructose (R00878, EC 5.3.1.5). Catalysed by xylose isomerase: xylA (N2K98_03710).
  D-Fructose <=> D-Fructose 6-phosphate. ATP + D-Fructose <=> ADP + D-Fructose 6-phosphate (R00760, EC 2.7.1.4). Catalysed by fructokinase: N2K98_00290.
  D-Fructose 1-phosphate <=> Glycerone phosphate. D-Fructose 1-phosphate <=> Glycerone phosphate + D-Glyceraldehyde (R02568, EC 4.1.2.13). Catalysed by fructose-bisphosphate aldolase, class II: fbaA, N2K98_06555.
  D-Fructose 1-phosphate <=> D-Fructose 1,6-bisphosphate. ATP + D-Fructose 1-phosphate <=> ADP + D-Fructose 1,6-bisphosphate (R13203, EC 2.7.1.56). Catalysed by 1-phosphofructokinase: N2K98_00650.
